gapfilled_cpd10516_c0 (C-CoMP-STC/GEM-mit1002): Peptidoglycan biosynthesis
Organism: an organism or community that the file does not name
7 reactions and 6 genes.
The model file names no subsystems; reactions are grouped by the subsystem or pathway that their identifiers have in BiGG, VMH, KEGG or MetaCyc, so a group may be only a fragment of its pathway.

1. UDP-N-acetylmuramoyl-L-alanyl-D-glutamyl-L-lysine:alanyl-D-alanine (rxn03141_c0), EC 6.3.2.10
   ATP + Ala-Ala + UDP-N-acetylmuramoyl-L-alanyl-gamma-D-glutamyl-L-lysine -> ADP + Phosphate + H+ + UDPMurAc(oyl-L-Ala-D-gamma-Glu-L-Lys-D-Ala-D-Ala)  (cytosol)
   Genes: 2926

2. UDPMurAc(oyl-L-Ala-D-gamma-Glu-L-Lys-D-Ala-D-Ala):undecaprenyl-phosphate phospho-N-acetylmuramoyl-pentapeptide-transferase (rxn03903_c0), EC 2.7.8.13
   Undecaprenylphosphate + UDPMurAc(oyl-L-Ala-D-gamma-Glu-L-Lys-D-Ala-D-Ala) <-> UMP + MurAc(oyl-L-Ala-D-gamma-Glu-L-Lys-D-Ala-D-Ala)-diphospho- undecaprenol  (cytosol)
   Genes: 2925

3. UDP-N-acetylmuramoyl-L-alanyl-gamma-D-glutamyl-meso-2,6-diaminopimeloyl-D-alanyl-D-alanine:undecaprenyl-phosphate phospho-N-acetylmuramoyl-pentapeptide-transferase (rxn03904_c0), EC 2.7.8.13
   Undecaprenylphosphate + UDP-N-acetylmuramoyl-L-alanyl-D-glutamyl-6-carboxy-L-lysyl-D-alanyl- D-alanine <-> UMP + Undecaprenyl-diphospho-N-acetylmuramoyl-L-alanyl-D-glutamyl-meso-2-6-diaminopimeloyl-D-alanyl-D-alanine  (cytosol)
   Genes: 2925

4. UDP-N-acetyl-D-glucosamine:undecaprenyl-diphospho-N-acetylmuramoyl-L-alanyl-gamma-D-glutamyl-meso-2,6-diaminopimeloyl-D-alanyl-D-alanine 4-beta-N-acetylglucosaminlytransferase (rxn03408_c0), EC 2.4.1.227
   UDP-N-acetylglucosamine + Undecaprenyl-diphospho-N-acetylmuramoyl-L-alanyl-D-glutamyl-meso-2-6-diaminopimeloyl-D-alanyl-D-alanine <-> UDP + Undecaprenyl-diphospho-N-acetylmuramoyl--N-acetylglucosamine-L-ala-D-glu-meso-2-6-diaminopimeloyl-D-ala-D-ala  (cytosol)
   Genes: 2922

5. UDP-N-acetyl-D-glucosamine:N-acetyl-alpha-D-muramyl(oyl-L-Ala-gamma-D-Glu-L-Lys-D-Ala-D-Ala)-diphosphoundecaprenol 4-beta-N-acetylglucosaminlytransferase (rxn03933_c0), EC 2.4.1.227
   UDP-N-acetylglucosamine + MurAc(oyl-L-Ala-D-gamma-Glu-L-Lys-D-Ala-D-Ala)-diphospho- undecaprenol <-> UDP + Undecaprenyl-diphospho-N-acetylmuramoyl-(N-acetylglucosamine)-L-alanyl-gamma-D-glutamyl-L-lysyl-D-alanyl-D-alanine  (cytosol)
   Genes: 2922

6. Undecaprenyl-diphospho-N-acetylmuramoyl-(N-acetylglucosamine)-L-alanyl-gamma-D-glutamyl-L-lysyl-D-alanyl-D-alanine:ammonia ligase (ADP-forming) (rxn03407_c0), EC 6.3.5.-
   ATP + NH3 + Undecaprenyl-diphospho-N-acetylmuramoyl-(N-acetylglucosamine)-L-alanyl-gamma-D-glutamyl-L-lysyl-D-alanyl-D-alanine -> ADP + Phosphate + H+ + Undecaprenyl-diphospho-N-acetylmuramoyl-(N-acetylglucosamine)-L-alanyl-D-isoglutaminyl-L-lysyl-D-alanyl-D-alanine  (cytosol)
   Genes: 3079

7. Undecaprenyl-diphosphate phosphohydrolase (rxn03901_c0), EC 3.6.1.27
   H2O + Bactoprenyl diphosphate -> Phosphate + 2 H+ + Undecaprenylphosphate  (cytosol)
   Genes: 2357 or 722